Phosphatidylethanolamine Biosynthesis PE(18:3(9Z,12Z,15Z)/18:3(6Z,9Z,12Z)) (SMP0150589)

Organism: Bos taurus
Category: Metabolite Pathway / Metabolic
Propagated by homology from SMP0015354

Description:
Phosphatidylethanolamines (PE) are a class of phospholipids that incorporate a phosphoric acid headgroup into a diacylglycerol backbone. They are the second most abundant phospholipid in eukaryotic cell membranes, and contrary to phosphatidylcholine, it is concentrated with phosphatidylserine in the cell membrane's inner leaflet. In Homo sapiens, there exist two phosphatidylethanolamine biosynthesis pathways. In the visualization, all enzymes that are dark green in colour are membrane-localized. The first pathway synthesizes phosphatidylethanolamine from ethanolamine via the Kennedy pathway. First, the cytosol-localized enzyme choline/ethanolamine kinase catalyzes the conversion of choline into phosphocholine. Second, choline-phosphate cytidylyltransferase, localized to the endoplasmic reticulum membrane, catalyzes the conversion of phosphocholine to CDP-choline. Last, choline/ethanolaminephosphotransferase catalyzes phosphatidylcholine biosynthesis from CDP-choline. It requires either magnesium or manganese ions as cofactors. Phosphatidylethanolamine is also synthesized from phosphatidylserine at the mitochondrial inner membrane by phosphatidylserine decarboxylase. Phosphatidylserine, itself, is synthesized using a base-exchange reaction with phosphatidylcholine. This reaction is catalyzed by phosphatidylserine synthase which is located in the endoplasmic reticulum membrane.

Reactions among these elements:
1. Ethanolamine + Adenosine triphosphate => O-Phosphoethanolamine + Adenosine diphosphate + Hydrogen Ion; catalyst: Choline/ethanolamine kinase
2. Cytidine triphosphate + O-Phosphoethanolamine => Pyrophosphate + CDP-ethanolamine; catalyst: Ethanolamine-phosphate cytidylyltransferase (PCYT2)
3. CDP-ethanolamine + DG(18:3(9Z,12Z,15Z)/18:3(6Z,9Z,12Z)/0:0) => Cytidine monophosphate + PE(18:3(9Z,12Z,15Z)/18:3(6Z,9Z,12Z)); catalyst: Choline/ethanolaminephosphotransferase
4. PC(18:3(9Z,12Z,15Z)/18:3(6Z,9Z,12Z)) + L-Serine => Choline + PS(18:3(9Z,12Z,15Z)/18:3(6Z,9Z,12Z)); catalyst: Phosphatidylserine synthase
5. PS(18:3(9Z,12Z,15Z)/18:3(6Z,9Z,12Z)) => PE(18:3(9Z,12Z,15Z)/18:3(6Z,9Z,12Z)) + Carbon dioxide; catalyst: Phosphatidylserine decarboxylase

Proteins:
Ethanolamine-phosphate cytidylyltransferase (PCYT2, Q5EA75)

Metabolites:
Adenosine diphosphate; Adenosine triphosphate; Carbon dioxide; CDP-ethanolamine; Choline; Cytidine monophosphate; Cytidine triphosphate; DG(18:3(9Z,12Z,15Z)/18:3(6Z,9Z,12Z)/0:0); Ethanolamine; Hydrogen Ion; L-Serine; O-Phosphoethanolamine; PC(18:3(9Z,12Z,15Z)/18:3(6Z,9Z,12Z)); PE(18:3(9Z,12Z,15Z)/18:3(6Z,9Z,12Z)); Phosphatidylcholine; PS(18:3(9Z,12Z,15Z)/18:3(6Z,9Z,12Z)); Pyrophosphate

References:
PMID 19393038, PMID 16305752, PMID 6859873